A KEGG organism pathway
Organism: Stutzerimonas stutzeri RCH2 (Prokaryotes > Bacteria > other Gammaproteobacteria > Stutzerimonas)
Genes are placed on KEGG's reference pathway by orthology. The organism may not use every step.

## Reaction sequence 1
Step 1: 3-Phospho-D-glycerate => 3-Phosphonooxypyruvate. 3-Phospho-D-glycerate + NAD+ <=> 3-Phosphonooxypyruvate + NADH + H+ (R01513, EC 1.1.1.95). Catalysed by D-3-phosphoglycerate dehydrogenase / 2-oxoglutarate reductase: Psest_3873.
Step 2: 3-Phosphonooxypyruvate => O-Phospho-L-serine. O-Phospho-L-serine + 2-Oxoglutarate <=> 3-Phosphonooxypyruvate + L-Glutamate (R04173, EC 2.6.1.52). Catalysed by phosphoserine aminotransferase: Psest_2281, Psest_1983.
Step 3: O-Phospho-L-serine => L-Serine. O-Phospho-L-serine + H2O <=> L-Serine + Orthophosphate (R00582, EC 3.1.3.3). Catalysed by phosphoserine phosphatase: Psest_0489; phosphoserine / homoserine phosphotransferase: Psest_2327.

## Reaction sequence 2 (genes listed for only part of it)
Step 1: Glycine => L-Serine. 5,10-Methylenetetrahydrofolate + Glycine + H2O <=> Tetrahydrofolate + L-Serine (R00945, EC 2.1.2.1). Catalysed by glycine hydroxymethyltransferase: Psest_3404.
Step 2: L-Serine => Hydroxypyruvate. Reaction R00588. No gene is listed for this step.
Step 3: Hydroxypyruvate => D-Glycerate. D-Glycerate + NAD+ <=> Hydroxypyruvate + NADH + H+ (R01388, EC 1.1.1.29). Catalysed by glycerate dehydrogenase: Psest_3223.
Step 4: D-Glycerate => 2-Phospho-D-glycerate. D-Glycerate + ATP <=> 2-Phospho-D-glycerate + ADP (R08572, EC 2.7.1.165). Catalysed by glycerate 2-kinase: Psest_1178.
Step 5: 2-Phospho-D-glycerate <=> Phosphoenolpyruvate. 2-Phospho-D-glycerate <=> Phosphoenolpyruvate + H2O (R00658, EC 4.2.1.11). Catalysed by enolase 1/2/3: Psest_2822.
Step 6: Phosphoenolpyruvate => Oxaloacetate. Orthophosphate + Oxaloacetate <=> H2O + Phosphoenolpyruvate + CO2 (R00345, EC 4.1.1.31). Catalysed by phosphoenolpyruvate carboxylase: Psest_1557.
Step 7: Oxaloacetate => (S)-Malate. Reaction R00342. No gene is listed for this step.
Step 8: (S)-Malate => L-Malyl-CoA. Reaction R01256. No gene is listed for this step.
Step 9: L-Malyl-CoA => Glyoxylate. Reaction R00473. No gene is listed for this step.
Step 10: Glyoxylate => Glycine. Reaction R00588. No gene is listed for this step.

## Reaction sequence 3 (genes listed for only part of it)
Step 1: Formaldehyde => Glycerone. Reaction R01440. No gene is listed for this step.
Step 2: Glycerone => Glycerone phosphate. Reaction R01011. No gene is listed for this step.
Step 3: Glycerone phosphate <=> D-Fructose 1,6-bisphosphate. D-Fructose 1,6-bisphosphate <=> Glycerone phosphate + D-Glyceraldehyde 3-phosphate (R01068, EC 4.1.2.13). Catalysed by fructose-bisphosphate aldolase, class II: Psest_0333.
Step 4: D-Fructose 1,6-bisphosphate => D-Fructose 6-phosphate. D-Fructose 1,6-bisphosphate + H2O <=> D-Fructose 6-phosphate + Orthophosphate (R00762, EC 3.1.3.11). Catalysed by fructose-1,6-bisphosphatase I: Psest_3956.

## Further reactions
  Coenzyme M 7-mercaptoheptanoylthreonine-phosphate heterodisulfide => Coenzyme B + Coenzyme M. Coenzyme B + Coenzyme M + 2 Reduced ferredoxin + 2 CO2 + 2 H+ <=> Coenzyme M 7-mercaptoheptanoylthreonine-phosphate heterodisulfide + 2 Oxidized ferredoxin + 2 Formate (R11944, EC 1.8.98.6). Catalysed by formate dehydrogenase (coenzyme F420) alpha subunit: Psest_3905.
  Acetate <=> Acetyl phosphate. ATP + Acetate <=> ADP + Acetyl phosphate (R00315, EC 2.7.2.1). Catalysed by acetate kinase: Psest_3213.
  Acetyl phosphate <=> Acetyl-CoA. Acetyl-CoA + Orthophosphate <=> CoA + Acetyl phosphate (R00230, EC 2.3.1.8). Catalysed by phosphate acetyltransferase: Psest_3214.
  Acetate <=> Acetyl-CoA. ATP + Acetate + CoA <=> AMP + Diphosphate + Acetyl-CoA (R00235, EC 6.2.1.1). Catalysed by acetyl-CoA synthetase: Psest_2220, Psest_2657.
  D-Fructose 6-phosphate => D-Fructose 1,6-bisphosphate. ATP + D-Fructose 6-phosphate <=> ADP + D-Fructose 1,6-bisphosphate (R00756, EC 2.7.1.11). Catalysed by 6-phosphofructokinase 2: Psest_1933.
  L-Serine => 5,10-Methylenetetrahydromethanopterin. L-Serine + 5,6,7,8-Tetrahydromethanopterin <=> 5,10-Methylenetetrahydromethanopterin + Glycine + H2O (R09099, EC 2.1.2.1). Catalysed by glycine hydroxymethyltransferase: Psest_3404.
  2-Phospho-D-glycerate <=> 3-Phospho-D-glycerate (R01518, EC 5.4.2.12). Catalysed by 2,3-bisphosphoglycerate-independent phosphoglycerate mutase: Psest_0162.
  Formate => CO2. Formate + NAD+ <=> H+ + CO2 + NADH (R00519, EC 1.17.1.9). Catalysed by formate dehydrogenase major subunit: Psest_2151, Psest_4104; formate dehydrogenase iron-sulfur subunit: Psest_2152, Psest_4105; formate dehydrogenase subunit gamma: Psest_2153, Psest_4106.
  Formate => CO2. Formate + Coenzyme F420 <=> CO2 + Reduced coenzyme F420 (R10797, EC 1.17.98.3). Catalysed by formate dehydrogenase (coenzyme F420) alpha subunit: Psest_3905.
  Pyruvate => Phosphoenolpyruvate. ATP + Pyruvate + H2O <=> AMP + Phosphoenolpyruvate + Orthophosphate (R00199, EC 2.7.9.2). Catalysed by pyruvate, water dikinase: Psest_2316.
  Coenzyme F420 => Reduced coenzyme F420. Coenzyme F420 + Hydrogen <=> Reduced coenzyme F420 (R03025, EC 1.12.98.1). Catalysed by coenzyme F420 hydrogenase subunit beta: Psest_1834.
  Formaldehyde => Formate. Formaldehyde + NAD+ + H2O <=> Formate + NADH + H+ (R00604, EC 1.2.1.46). Catalysed by glutathione-independent formaldehyde dehydrogenase: Psest_0895.
  S-(Hydroxymethyl)glutathione => S-Formylglutathione. S-(Hydroxymethyl)glutathione + NAD+ <=> S-Formylglutathione + NADH + H+ (R06983, EC 1.1.1.284). Catalysed by S-(hydroxymethyl)glutathione dehydrogenase / alcohol dehydrogenase: Psest_0890, Psest_2816.
  S-Formylglutathione => Formate. S-Formylglutathione + H2O <=> Formate + Glutathione (R00527, EC 3.1.2.12). Catalysed by S-formylglutathione hydrolase: Psest_2815.

The pathway described above: Methane metabolism - Stutzerimonas stutzeri RCH2
KEGG pathway psh00680
Class: Metabolism > Energy metabolism

## Modules complete in this genome
  Serine biosynthesis, glycerate-3P => serine (M00020)
